Squalene and cholesterol synthesis in Actinomyces naeslundii str Howell 279
Subsystem of AGORA2 Actinomyces naeslundii str Howell 279, a genome-scale metabolic model of Actinomyces naeslundii str Howell 279, version 2.01. It holds 4 reactions and 5 genes.

- ATP + (R)-mevalonate -> (R)-5-phosphonatomevalonate(3-) + ADP + proton in the cytosol. Mevalonate Kinase (ATP) Cytosol, encoded by g.24325.CDS.2097 or g.24325.CDS.943.
- (R)-5-phosphonatomevalonate(3-) + ATP -> (R)-5-Diphosphomevalonate + ADP in the cytosol. Phosphomevalonate Kinase, Cytosol, encoded by g.24325.CDS.1090.
- (R)-5-Diphosphomevalonate + ATP -> ADP + Carbon dioxide + Isopentenyl diphosphate + hydrogenphosphate in the cytosol. Diphosphomevalonate Decarboxylase, Cytosol, encoded by g.24325.CDS.1250.
- Isopentenyl diphosphate <-> Dimethylallyl diphosphate in the cytosol. Isopentenyl-Diphosphate D-Isomerase (EC 5.3.3.2), encoded by g.24325.CDS.980.

Genes: g.24325.CDS.1250, g.24325.CDS.980, g.24325.CDS.2097, g.24325.CDS.943, g.24325.CDS.1090